One subsystem of 1710.44 (emmamglass/ProbioticsAndWomensHealth), a genome-scale metabolic model of Cellulosimicrobium cellulans: 19 reactions and 9 genes.
The model file names no subsystems; reactions are grouped by the subsystem or pathway that their identifiers have in BiGG, VMH, KEGG or MetaCyc, so a group may be only a fragment of its pathway.
The model names genes by KEGG entries, such as dex:HWD60_13890. These are probably homologs, not this organism's own genes.

- (S)-Hydroxydecanoyl-CoA <-> H2O + (2E)-Decenoyl-CoA in the cytosol. Enoyl-Coa Hydratase (C10:0) (EC 4.2.1.17, 4.2.1.74), encoded by dex:HWD60_13890 or cet:B8281_01265 or bdz:DOM22_11345.
- (S)-3-Hydroxyacyl-CoA <-> trans-2-Enoyl-CoA + H2O in the cytosol. (3S)-3-Hydroxyacyl-CoA hydro-lyase (EC 4.2.1.-, 4.2.1.134, 4.2.1.17), encoded by dex:HWD60_13890.
- 3-Oxododecanoyl-CoA + NADH + H+ <-> NAD + (S)-3-Hydroxydodecanoyl-CoA in the cytosol. 3-Hydroxyacyl-Coa Dehydrogenase (C12:0) (EC 1.1.1.211, 1.1.1.35), encoded by bdz:DOM22_11345.
- (S)-3-Hydroxydodecanoyl-CoA <-> H2O + (2E)-Dodecenoyl-CoA in the cytosol. Enoyl-Coa Hydratase (C12:0) (EC 4.2.1.17, 4.2.1.74), encoded by dex:HWD60_13890 or cet:B8281_01265 or bdz:DOM22_11345.
- 3-Oxotetradecanoyl-CoA + NADH + H+ <-> NAD + (S)-3-Hydroxytetradecanoyl-CoA in the cytosol. 3-Hydroxyacyl-Coa Dehydrogenase (C14:0) (EC 1.1.1.211, 1.1.1.35), encoded by bdz:DOM22_11345.
- (S)-3-Hydroxytetradecanoyl-CoA <-> H2O + (2E)-Tetradecenoyl-CoA in the cytosol. Enoyl-Coa Hydratase (C14:0) (EC 4.2.1.17, 4.2.1.74), encoded by dex:HWD60_13890 or cet:B8281_01265 or bdz:DOM22_11345.
- 3-Oxopalmitoyl-CoA + NADH + H+ <-> NAD + (S)-3-Hydroxyhexadecanoyl-CoA in the cytosol. 3-Hydroxyacyl-Coa Dehydrogenase (C16:0) (EC 1.1.1.211, 1.1.1.35), encoded by bdz:DOM22_11345.
- (S)-3-Hydroxyhexadecanoyl-CoA <-> H2O + (2E)-Hexadecenoyl-CoA in the cytosol. Enoyl-Coa Hydratase (C16:0) (EC 4.2.1.17, 4.2.1.74), encoded by dex:HWD60_13890 or cet:B8281_01265 or bdz:DOM22_11345.
- H2O + Palmitoyl-CoA -> CoA + H+ + Palmitate in the cytosol. Palmitoyl-Coa Deacylase (EC 3.1.2.2, 3.1.2.22), encoded by hht:F506_13425.
- CoA + 3-Oxododecanoyl-CoA <-> Acetyl-CoA + Decanoyl-CoA in the cytosol. 3-ketoacyl-CoA thiolase (EC 2.3.1.16), encoded by cet:B8281_13845.
- Acetyl-CoA + Butyryl-CoA <-> 3-Oxohexanoyl-CoA + CoA in the cytosol. Acetyl-Coa C-Acyltransferase, Putative / 3-Ketoacyl-Coa Thiolase, Putative (EC 2.3.1.16, 2.3.1.9), encoded by cet:B8281_00940 or cceu:CBR64_05015 or cet:B8281_16605 or cet:B8281_15540 or cet:B8281_13845.
- NADH + H+ + 3-Oxohexanoyl-CoA <-> NAD + (S)-Hydroxyhexanoyl-CoA in the cytosol. 3-Hydroxyacyl-Coa Dehydrogenase (C6:0) (EC 1.1.1.211, 1.1.1.35), encoded by bdz:DOM22_11345.
- (S)-Hydroxyhexanoyl-CoA <-> H2O + (2E)-Hexenoyl-CoA in the cytosol. Enoyl-Coa Hydratase (C6:0) (EC 4.2.1.-, 4.2.1.17, 4.2.1.74), encoded by dex:HWD60_13890 or cet:B8281_01265 or bdz:DOM22_11345.
- CoA + 3-Oxopalmitoyl-CoA <-> Acetyl-CoA + Myristoyl-CoA in the cytosol. 3-ketoacyl-CoA thiolase (EC 2.3.1.155, 2.3.1.16), encoded by cet:B8281_13845.
- Acetyl-CoA + Hexanoyl-CoA <-> CoA + 3-Oxooctanoyl-CoA in the cytosol. Acetyl-Coa C-Acyltransferase, Putative / 3-Ketoacyl-Coa Thiolase, Putative (EC 2.3.1.16), encoded by cet:B8281_13845.
- 3-Oxooctanoyl-CoA + NADH + H+ <-> NAD + (S)-Hydroxyoctanoyl-CoA in the cytosol. 3-Hydroxyacyl-Coa Dehydrogenase (C8:0) (EC 1.1.1.211, 1.1.1.35), encoded by bdz:DOM22_11345.
- (S)-Hydroxyoctanoyl-CoA <-> H2O + (2E)-Octenoyl-CoA in the cytosol. Enoyl-Coa Hydratase (C8:0) (EC 4.2.1.17, 4.2.1.74), encoded by dex:HWD60_13890 or cet:B8281_01265 or bdz:DOM22_11345.
- CoA + 3-Oxotetradecanoyl-CoA <-> Acetyl-CoA + Lauroyl-CoA in the cytosol. 3-ketoacyl-CoA thiolase (EC 2.3.1.16), encoded by cet:B8281_13845.
- 3-Oxodecanoyl-CoA + CoA <-> Acetyl-CoA + Octanoyl-CoA in the cytosol. 3-ketoacyl-CoA thiolase (EC 2.3.1.16), encoded by cet:B8281_13845.

Genes: dex:HWD60_13890, cet:B8281_01265, bdz:DOM22_11345, cet:B8281_00940, cceu:CBR64_05015, cet:B8281_16605, cet:B8281_15540, cet:B8281_13845, hht:F506_13425

Subsystem: Fatty acid elongation